AGORA2 Escherichia coli KTE206: genome-scale metabolic model of Escherichia coli KTE206 (version 2.01)
AGORA2 reconstructs the metabolism of human-associated microbes: drafts from KBase/ModelSEED refined with the DEMETER pipeline (Heinken et al. 2023, PMID 36658342).

The model has 3555 reactions, 3093 metabolites and 1450 genes. Metabolites by compartment: cytosol 1995, extracellular space 549, periplasm 549.

Subsystems (reactions, genes):
- Transport, periplasmatic: 1134, 0
- Exchange/demand reaction: 569, 115
- Glycerophospholipid metabolism: 204, 78
- Drug metabolism: 182, 4
- Fatty acid synthesis: 133, 13
- Nucleotide interconversion: 86, 76
- Arginine and proline metabolism: 45, 72
- Cell wall biosynthesis: 39, 37
- Reactions with no subsystem: 39, 18
- Glycolysis/gluconeogenesis: 38, 77
- Xenobiotics metabolism: 35, 45
- Pyruvate metabolism: 33, 85
- Valine, leucine, and isoleucine metabolism: 31, 40
- Pentose phosphate pathway: 31, 49
- Lipopolysaccharide biosynthesis: 31, 35
- Pentose and glucuronate interconversions: 30, 56
- Methionine and cysteine metabolism: 30, 41
- Folate metabolism: 29, 32
- Fructose and mannose metabolism: 29, 60
- Ubiquinone and other terpenoid-quinone biosynthesis: 28, 17
- Starch and sucrose metabolism: 27, 29
- Citric acid cycle: 26, 46
- Flavonoid, isoflavonoid, and polyphenol metabolism: 23, 22
- Glycine, serine, alanine, and threonine metabolism: 23, 48
- Pyrimidine synthesis: 23, 22
- Fatty acid oxidation: 22, 24
- Lysine metabolism: 21, 26
- Glyoxylate and dicarboxylate metabolism: 20, 40
- Vitamin B12 metabolism: 20, 13
- NAD metabolism: 20, 30
- Terpenoid backbone biosynthesis: 20, 17
- Phenylalanine metabolism: 20, 26
- Biotin metabolism: 19, 12
- Tryptophan metabolism: 18, 29
- Aminosugar metabolism: 18, 32
- Peptide metabolism: 18, 10
- Propanoate metabolism: 17, 34
- Purine catabolism: 17, 27
- Miscellaneous: 17, 32
- Pyrimidine catabolism: 16, 21
- Vitamin B2 metabolism: 16, 23
- Histidine metabolism: 16, 18
- Vitamin B6 metabolism: 15, 24
- Sulfur metabolism: 15, 23
- Thiamine metabolism: 15, 23
- Galactose metabolism: 15, 26
- CoA synthesis: 13, 11
- Purine synthesis: 13, 15
- Sphingolipid metabolism: 13, 8
- Glutathione metabolism: 12, 23
- Glutamate metabolism: 12, 25
- Alanine and aspartate metabolism: 12, 17
- Butanoate metabolism: 10, 11
- Tyrosine metabolism: 9, 23
- Heme synthesis: 9, 11
- Inositol phosphate metabolism: 9, 9
- Ascorbate and aldarate metabolism: 8, 11
- Beta-alanine metabolism: 8, 18
- Urea cycle: 8, 19
- N-glycan degradation: 8, 9
- Bile acid metabolism: 6, 2
- Nucleotide sugar metabolism: 6, 15
- Others: 6, 8
- Methane metabolism: 5, 6
- Plant polysaccharide degradation: 5, 4
- Cholesterol metabolism: 5, 6
- O-glycan degradation: 5, 3
- Unassigned: 5, 8
- Aminobenzoate degradation: 4, 6
- Nucleotide salvage pathway: 4, 6
- Phenylpropanoid biosynthesis: 4, 2
- Squalene and cholesterol synthesis: 4, 9
- Primary amine metabolism: 4, 6
- Geraniol degradation: 4, 9
- Nitrogen metabolism: 4, 4
- Vitamin A metabolism: 4, 17
- Zeatin biosynthesis: 3, 3
- Fluorobenzoate degradation: 3, 1
- Benzoate degradation: 3, 2
- Steroid metabolism: 3, 5
- Tetrahydrobiopterin metabolism: 3, 2
- Fatty acid biosynthesis: 3, 2
- Taurine and hypotaurine metabolism: 3, 7
- ROS detoxification: 3, 9
- Toluene degradation: 2, 3
- Atrazine degradation: 2, 2
- Oxidative phosphorylation: 2, 3
- Biosynthesis of siderophore group nonribosomal peptides: 2, 4
- Diterpenoid biosynthesis: 2, 1
- tRNA Charging: 2, 3
- Bile acid synthesis: 2, 15
- Histone phosphorylation: 2, 7
- Limonene and pinene degradation: 2, 3
- Naphthalene degradation: 2, 4
- CoA catabolism: 2, 3
- Isoquinoline alkaloid biosynthesis: 2, 2
- Selenoamino acid metabolism: 2, 5
- Carbon fixation pathways in prokaryotes: 1, 4
- Glycine, serine and threonine metabolism: 1, 1
- Ether lipid metabolism: 1, 1
- Transport, extracellular: 1, 0
- C5-branched dibasic acid metabolism: 1, 2
- Nicotine degradation: 1, 1
- Heparan sulfate degradation: 1, 2
- Glycosphingolipid metabolism: 1, 2
- Arachidonic acid metabolism: 1, 2
- D-Arginine and D-ornithine metabolism: 1, 2
- Cyanoamino acid metabolism: 1, 3
- Lipoate metabolism: 1, 2
- Carbon fixation in photosynthetic organisms: 1, 1